Chlorocyclohexane and chlorobenzene degradation in Capnocytophaga gingivalis
Subsystem of 1017.4 (emmamglass/Bacterial_Pathogens_GENRE_Database), a genome-scale metabolic model of Capnocytophaga gingivalis. It holds 10 reactions and 4 genes.
The model file names no subsystems; reactions are grouped by the subsystem or pathway that their identifiers have in BiGG, VMH, KEGG or MetaCyc, so a group may be only a fragment of its pathway.
The model names genes by KEGG entries, such as sdj:NCTC13534_00262. These are probably homologs, not this organism's own genes.

1. rxn03706 (rxn03706_c), EC 1.13.11.2
   4-Chlorocatechol + O2 => 5-Chloro-2-hydroxymuconic semialdehyde + H+  (cytosol)
   Genes: sdj:NCTC13534_00262

2. 4-carboxymethylenebut-2-en-4-olide lactonohydrolase (rxn38509_c), EC 3.1.1.45
   trans-4-Carboxymethylenebut-2-en-4-olide + H2O <=> Maleylacetate + H+  (cytosol)
   Genes: thc:TCCBUS3UF1_17280 or lgl:AO203_08880

3. 4-Carboxymethylenebut-2-en-4-olide lactonohydrolase (rxn38059_c), EC 3.1.1.45
   4-Carboxymethylenebut-2-en-4-olide + H2O <=> H+ + Maleylacetate  (cytosol)
   Genes: thc:TCCBUS3UF1_17280 or lgl:AO203_08880

4. 4-carboxymethylenebut-2-en-4-olide lactonohydrolase (rxn04650_c), EC 3.1.1.45
   2,5-Dichloro-carboxymethylenebut-2-en-4-olide + H2O => 2,5-Dichloro-4-oxohex-2-enedioate + H+  (cytosol)
   Genes: thc:TCCBUS3UF1_17280 or lgl:AO203_08880

5. 2,3,5-trichlorodienelactone lactonohydrolase (rxn15998_c), EC 3.1.1.45
   2,3,5-Trichlorodienelactone + H2O => 2,3,5-Trichloromaleylacetate + H+  (cytosol)
   Genes: thc:TCCBUS3UF1_17280 or lgl:AO203_08880

6. Protoanemonin lactonohydrolase (rxn03800_c), EC 3.1.1.45
   Protoanemonin + H2O <=> cis-Acetylacrylate + H+  (cytosol)
   Genes: thc:TCCBUS3UF1_17280 or lgl:AO203_08880

7. 1,3,4,6-Tetrachloro-1,4-cyclohexadiene chlorohydrolase (rxn20040_c), EC 3.8.1.5
   1,3,4,6-Tetrachloro-1,4-cyclohexadiene + H2O <=> H+ + Cl- + 2,4,5-Trichloro-2,5-cyclohexadiene-1-ol  (cytosol)
   Genes: say:TPY_0500

8. LINB2-RXN (rxn20041_c), EC 3.8.1.5
   2,4,5-Trichloro-2,5-cyclohexadiene-1-ol + H2O <=> Cl- + 2,5-Dichloro-2,5-cyclohexadiene-1,4-diol + H+  (cytosol)
   Genes: say:TPY_0500

9. beta-hexachlorocyclohexane halidohydrolase (rxn07484_c), EC 3.8.1.5
   beta-BHC + H2O <=> beta-2,3,4,5,6-Pentachlorocyclohexanol + H+ + Cl-  (cytosol)
   Genes: say:TPY_0500

10. beta-2,3,4,5,6-Pentachlorocyclohexanol halidohydrolase (rxn07485_c), EC 3.8.1.5
   H2O + beta-2,3,4,5,6-Pentachlorocyclohexanol <=> beta-2,3,5,6-Tetrachloro-1,4-cyclohexanediol + H+ + Cl-  (cytosol)
   Genes: say:TPY_0500

Genes: sdj:NCTC13534_00262, thc:TCCBUS3UF1_17280, lgl:AO203_08880, say:TPY_0500